salmonella_gem (brianjamesschmidt/gim3e): Glycerophospholipid Metabolism (part 2 of 2)
Organism: Salmonella enterica subsp. enterica serovar Typhimurium str. LT2
226 reactions and 23 genes.

115. 2 acyl glycerophospho glycerol acyltransferase n C180 (2AGPGAT180)
   2-Acyl-sn-glycero-3-phosphoglycerol-n-C180 + ATP + octadecanoate-n-C180 → Diphosphate + Phosphatidylglycerol-dioctadecanoyl-n-C180 + AMP  (cytoplasm)
   Genes: aas

116. Lysophospholipase L2 2 acylglycerophosphotidate n C181 (LPLIPAL2A181)
   2-octadec-11-enoyl-sn-glycerol-3-phosphate + H2O → Glycerol-3-phosphate + 2 H + octadecenoate-n-C181  (cytoplasm)
   Genes: pldB

117. 2 acyl glycerophospho ethanolamine acyltransferase n C181 (2AGPEAT181)
   2-Acyl-sn-glycero-3-phosphoethanolamine-n-C181 + octadecenoate-n-C181 + ATP → Diphosphate + AMP + phosphatidylethanolamine-dioctadec-11-enoyl-n-C181  (cytoplasm)
   Genes: aas

118. 2 acyl glycerophospho glycerol acyltransferase n C181 (2AGPGAT181)
   octadecenoate-n-C181 + ATP + 2-Acyl-sn-glycero-3-phosphoglycerol-n-C181 → Diphosphate + Phosphatidylglycerol-dioctadec-11-enoyl-n-C181 + AMP  (cytoplasm)
   Genes: aas

119. Lysophospholipase L2 2 acylglycerophosphoethanolamine n C120 (LPLIPAL2E120)
   H2O + 2-Acyl-sn-glycero-3-phosphoethanolamine-n-C120 → Dodecanoate-n-C120 + H + sn-Glycero-3-phosphoethanolamine  (cytoplasm)
   Genes: pldB

120. Lysophospholipase L2 2 acylglycerophosphoethanolamine n C140 (LPLIPAL2E140)
   H2O + 2-Acyl-sn-glycero-3-phosphoethanolamine-n-C140 → tetradecanoate-n-C140 + sn-Glycero-3-phosphoethanolamine + H  (cytoplasm)
   Genes: pldB

121. Lysophospholipase L2 2 acylglycerophosphoethanolamine n C141 (LPLIPAL2E141)
   H2O + 2-Acyl-sn-glycero-3-phosphoethanolamine-n-C141 → H + sn-Glycero-3-phosphoethanolamine + tetradecenoate-n-C141  (cytoplasm)
   Genes: pldB

122. Lysophospholipase L2 2 acylglycerophosphoethanolamine n C160 (LPLIPAL2E160), EC 3.1.1.5
   H2O + 2-Acyl-sn-glycero-3-phosphoethanolamine-n-C160 → H + Hexadecanoate-n-C160 + sn-Glycero-3-phosphoethanolamine  (cytoplasm)
   Genes: pldB

123. Lysophospholipase L2 2 acylglycerophosphoethanolamine n C161 (LPLIPAL2E161)
   H2O + 2-Acyl-sn-glycero-3-phosphoethanolamine-n-C161 → Hexadecenoate-n-C161 + H + sn-Glycero-3-phosphoethanolamine  (cytoplasm)
   Genes: pldB

124. Lysophospholipase L2 2 acylglycerophosphoethanolamine n C180 (LPLIPAL2E180), EC 3.1.1.5
   H2O + 2-Acyl-sn-glycero-3-phosphoethanolamine-n-C180 → H + octadecanoate-n-C180 + sn-Glycero-3-phosphoethanolamine  (cytoplasm)
   Genes: pldB

125. Lysophospholipase L2 2 acylglycerophosphoethanolamine n C181 (LPLIPAL2E181)
   H2O + 2-Acyl-sn-glycero-3-phosphoethanolamine-n-C181 → octadecenoate-n-C181 + sn-Glycero-3-phosphoethanolamine + H  (cytoplasm)
   Genes: pldB

126. Lysophospholipase L2 2 acylglycerophosphoglycerol n C120 (LPLIPAL2G120)
   H2O + 2-Acyl-sn-glycero-3-phosphoglycerol-n-C120 → Dodecanoate-n-C120 + H + Glycerophosphoglycerol  (cytoplasm)
   Genes: pldB

127. Lysophospholipase L2 2 acylglycerophosphoglycerol n C140 (LPLIPAL2G140)
   H2O + 2-Acyl-sn-glycero-3-phosphoglycerol-n-C140 → Glycerophosphoglycerol + tetradecanoate-n-C140 + H  (cytoplasm)
   Genes: pldB

128. Lysophospholipase L2 2 acylglycerophosphoglycerol n C141 (LPLIPAL2G141)
   H2O + 2-Acyl-sn-glycero-3-phosphoglycerol-n-C141 → H + Glycerophosphoglycerol + tetradecenoate-n-C141  (cytoplasm)
   Genes: pldB

129. Lysophospholipase L2 2 acylglycerophosphoglycerol n C160 (LPLIPAL2G160)
   H2O + 2-Acyl-sn-glycero-3-phosphoglycerol-n-C160 → Hexadecanoate-n-C160 + H + Glycerophosphoglycerol  (cytoplasm)
   Genes: pldB

130. Lysophospholipase L2 2 acylglycerophosphoglycerol n C161 (LPLIPAL2G161)
   H2O + 2-Acyl-sn-glycero-3-phosphoglycerol-n-C161 → Glycerophosphoglycerol + Hexadecenoate-n-C161 + H  (cytoplasm)
   Genes: pldB

131. Lysophospholipase L2 2 acylglycerophosphoglycerol n C180 (LPLIPAL2G180)
   H2O + 2-Acyl-sn-glycero-3-phosphoglycerol-n-C180 → Glycerophosphoglycerol + octadecanoate-n-C180 + H  (cytoplasm)
   Genes: pldB

132. Lysophospholipase L2 2 acylglycerophosphoglycerol n C181 (LPLIPAL2G181)
   H2O + 2-Acyl-sn-glycero-3-phosphoglycerol-n-C181 → H + octadecenoate-n-C181 + Glycerophosphoglycerol  (cytoplasm)
   Genes: pldB

133. phosphatidylglycerol phosphate phosphatase periplasm n C140 (PGPP120pp), EC 3.1.3.27
   Phosphatidylglycerophosphate-didodecanoyl-n-C120 + H2O → Phosphate + Phosphatidylglycerol-didodecanoyl-n-C120  (periplasm)
   Genes: pgpB or pgpA

134. cardiolipin synthase periplasmic n C120 (CLPNS120pp)
   2 Phosphatidylglycerol-didodecanoyl-n-C120 ⇌ cardiolipin-tetradodecanoyl-n-C120 + Glycerol  (periplasm)
   Genes: cls or ybhO

135. cardiolipin hydrolase periplasm n C120 (CLPNH120pp)
   H2O + cardiolipin-tetradodecanoyl-n-C120 → Phosphatidylglycerol-didodecanoyl-n-C120 + 1-2-didodecanoyl-sn-glycerol-3-phosphate + H  (periplasm)

136. Phosphatidate phosphatase periplasmic n C120 (PAPA120pp)
   1-2-didodecanoyl-sn-glycerol-3-phosphate + H2O → Phosphate + 1-2-Diacyl-sn-glycerol-didodecanoyl-n-C120  (periplasm)
   Genes: pgpB

137. Phospholipase A1 phosphatidate n C120  periplasm (PLIPA1A120pp), EC 3.1.1.32
   1-2-didodecanoyl-sn-glycerol-3-phosphate + H2O → Dodecanoate-n-C120 + 2-dodecanoyl-sn-glycerol-3-phosphate  (periplasm)
   Genes: pldA

138. Phospholipase A2 phosphatidate n C120  periplasm (PLIPA2A120pp), EC 3.1.1.4
   1-2-didodecanoyl-sn-glycerol-3-phosphate + H2O → Dodecanoate-n-C120 + H + 1-dodecanoyl-sn-glycerol-3-phosphate  (periplasm)
   Genes: pldA

139. Lysophospholipase L1 2 acylglycerophosphotidate n C120  periplasm (LPLIPAL1A120pp), EC 3.1.1.5
   1-dodecanoyl-sn-glycerol-3-phosphate + H2O → Dodecanoate-n-C120 + H + Glycerol-3-phosphate  (periplasm)
   Genes: tesA

140. Phospholipase A1 phosphatidylglycerol n C120  periplasm (PLIPA1G120pp)
   Phosphatidylglycerol-didodecanoyl-n-C120 + H2O → Dodecanoate-n-C120 + 2-Acyl-sn-glycero-3-phosphoglycerol-n-C120 + H  (periplasm)
   Genes: pldA

141. Phospholipase A2 phosphatidylglycerol n C120  periplasm (PLIPA2G120pp)
   Phosphatidylglycerol-didodecanoyl-n-C120 + H2O → Dodecanoate-n-C120 + H + 1-Acyl-sn-glycero-3-phosphoglycerol-n-C120  (periplasm)
   Genes: pldA

142. Lysophospholipase L1 2 acylglycerophosphoglycerol n C120  periplasm (LPLIPAL1G120pp)
   1-Acyl-sn-glycero-3-phosphoglycerol-n-C120 + H2O → Dodecanoate-n-C120 + Glycerophosphoglycerol + H  (periplasm)
   Genes: tesA

143. Glycerophosphodiester phosphodiesterase Glycerophosphoglycerol (GPDDA4pp), EC 3.1.4.46
   H2O + Glycerophosphoglycerol → Glycerol + H + Glycerol-3-phosphate  (periplasm)
   Genes: glpQ

144. cardiolipin synthase periplasmic n C140 (CLPNS140pp)
   2 Phosphatidylglycerol-ditetradecanoyl-n-C140 ⇌ cardiolipin-tetratetradecanoyl-n-C140 + Glycerol  (periplasm)
   Genes: cls or ybhO

145. cardiolipin hydrolase periplasm n C140 (CLPNH140pp)
   cardiolipin-tetratetradecanoyl-n-C140 + H2O → 1-2-ditetradecanoyl-sn-glycerol-3-phosphate + H + Phosphatidylglycerol-ditetradecanoyl-n-C140  (periplasm)

146. Phosphatidate phosphatase periplasmic n C140 (PAPA140pp)
   1-2-ditetradecanoyl-sn-glycerol-3-phosphate + H2O → Phosphate + 1-2-Diacyl-sn-glycerol-ditetradecanoyl-n-C140  (periplasm)
   Genes: pgpB

147. Phospholipase A1 phosphatidate n C140  periplasm (PLIPA1A140pp), EC 3.1.1.32
   1-2-ditetradecanoyl-sn-glycerol-3-phosphate + H2O → 2-tetradecanoyl-sn-glycerol-3-phosphate + tetradecanoate-n-C140  (periplasm)
   Genes: pldA

148. Phospholipase A2 phosphatidate n C140  periplasm (PLIPA2A140pp), EC 3.1.1.4
   1-2-ditetradecanoyl-sn-glycerol-3-phosphate + H2O → tetradecanoate-n-C140 + H + 1-tetradecanoyl-sn-glycerol-3-phosphate  (periplasm)
   Genes: pldA

149. Lysophospholipase L1 2 acylglycerophosphotidate n C140  periplasm (LPLIPAL1A140pp), EC 3.1.1.5
   1-tetradecanoyl-sn-glycerol-3-phosphate + H2O → tetradecanoate-n-C140 + H + Glycerol-3-phosphate  (periplasm)
   Genes: tesA

150. Phospholipase A1 phosphatidylglycerol n C140  periplasm (PLIPA1G140pp)
   H2O + Phosphatidylglycerol-ditetradecanoyl-n-C140 → tetradecanoate-n-C140 + H + 2-Acyl-sn-glycero-3-phosphoglycerol-n-C140  (periplasm)
   Genes: pldA

151. Phospholipase A2 phosphatidylglycerol n C140  periplasm (PLIPA2G140pp)
   H2O + Phosphatidylglycerol-ditetradecanoyl-n-C140 → 1-Acyl-sn-glycero-3-phosphoglycerol-n-C140 + tetradecanoate-n-C140 + H  (periplasm)
   Genes: pldA

152. Lysophospholipase L1 2 acylglycerophosphoglycerol n C140  periplasm (LPLIPAL1G140pp)
   1-Acyl-sn-glycero-3-phosphoglycerol-n-C140 + H2O → Glycerophosphoglycerol + H + tetradecanoate-n-C140  (periplasm)
   Genes: tesA

153. cardiolipin synthase periplasmic n C141 (CLPNS141pp)
   2 Phosphatidylglycerol-ditetradec-7-enoyl-n-C141 ⇌ cardiolipin-tetratetradec-7-enoyl-n-C141 + Glycerol  (periplasm)
   Genes: cls or ybhO

154. cardiolipin hydrolase periplasm n C141 (CLPNH141pp)
   cardiolipin-tetratetradec-7-enoyl-n-C141 + H2O → 1-2-ditetradec-7-enoyl-sn-glycerol-3-phosphate + H + Phosphatidylglycerol-ditetradec-7-enoyl-n-C141  (periplasm)

155. Phosphatidate phosphatase periplasmic n C141 (PAPA141pp)
   H2O + 1-2-ditetradec-7-enoyl-sn-glycerol-3-phosphate → Phosphate + 1-2-Diacyl-sn-glycerol-ditetradec-7-enoyl-n-C141  (periplasm)
   Genes: pgpB

156. Phospholipase A1 phosphatidate n C141  periplasm (PLIPA1A141pp), EC 3.1.1.32
   1-2-ditetradec-7-enoyl-sn-glycerol-3-phosphate + H2O → tetradecenoate-n-C141 + 2-tetradec-7-enoyl-sn-glycerol-3-phosphate  (periplasm)
   Genes: pldA

157. Phospholipase A2 phosphatidate n C141  periplasm (PLIPA2A141pp), EC 3.1.1.4
   1-2-ditetradec-7-enoyl-sn-glycerol-3-phosphate + H2O → 1-tetradec-7-enoyl-sn-glycerol-3-phosphate + H + tetradecenoate-n-C141  (periplasm)
   Genes: pldA

158. Lysophospholipase L1 2 acylglycerophosphotidate n C141  periplasm (LPLIPAL1A141pp), EC 3.1.1.5
   1-tetradec-7-enoyl-sn-glycerol-3-phosphate + H2O → tetradecenoate-n-C141 + H + Glycerol-3-phosphate  (periplasm)
   Genes: tesA

159. Phospholipase A1 phosphatidylglycerol n C141  periplasm (PLIPA1G141pp)
   H2O + Phosphatidylglycerol-ditetradec-7-enoyl-n-C141 → tetradecenoate-n-C141 + 2-Acyl-sn-glycero-3-phosphoglycerol-n-C141 + H  (periplasm)
   Genes: pldA

160. Phospholipase A2 phosphatidylglycerol n C141  periplasm (PLIPA2G141pp)
   H2O + Phosphatidylglycerol-ditetradec-7-enoyl-n-C141 → tetradecenoate-n-C141 + 1-Acyl-sn-glycero-3-phosphoglycerol-n-C141 + H  (periplasm)
   Genes: pldA

161. Lysophospholipase L1 2 acylglycerophosphoglycerol n C141  periplasm (LPLIPAL1G141pp)
   H2O + 1-Acyl-sn-glycero-3-phosphoglycerol-n-C141 → Glycerophosphoglycerol + H + tetradecenoate-n-C141  (periplasm)
   Genes: tesA

162. cardiolipin synthase periplasmic n C160 (CLPNS160pp)
   2 Phosphatidylglycerol-dihexadecanoyl-n-C160 ⇌ cardiolipin-tetrahexadecanoyl-n-C160 + Glycerol  (periplasm)
   Genes: cls or ybhO

163. cardiolipin hydrolase periplasm n C160 (CLPNH160pp)
   cardiolipin-tetrahexadecanoyl-n-C160 + H2O → Phosphatidylglycerol-dihexadecanoyl-n-C160 + 1-2-dihexadecanoyl-sn-glycerol-3-phosphate + H  (periplasm)

164. Phosphatidate phosphatase periplasmic n C160 (PAPA160pp), EC 3.1.3.4
   1-2-dihexadecanoyl-sn-glycerol-3-phosphate + H2O → 1-2-Diacyl-sn-glycerol-dihexadecanoyl-n-C160 + Phosphate  (periplasm)
   Genes: pgpB

165. Phospholipase A1 phosphatidate n C160  periplasm (PLIPA1A160pp), EC 3.1.1.32
   1-2-dihexadecanoyl-sn-glycerol-3-phosphate + H2O → 2-hexadecanoyl-sn-glycerol-3-phosphate + Hexadecanoate-n-C160  (periplasm)
   Genes: pldA

166. Phospholipase A2 phosphatidate n C160  periplasm (PLIPA2A160pp), EC 3.1.1.4
   1-2-dihexadecanoyl-sn-glycerol-3-phosphate + H2O → Hexadecanoate-n-C160 + 1-hexadecanoyl-sn-glycerol-3-phosphate + H  (periplasm)
   Genes: pldA

167. Lysophospholipase L1 2 acylglycerophosphotidate n C160  periplasm (LPLIPAL1A160pp), EC 3.1.1.5
   H2O + 1-hexadecanoyl-sn-glycerol-3-phosphate → Hexadecanoate-n-C160 + H + Glycerol-3-phosphate  (periplasm)
   Genes: tesA

168. Phospholipase A1 phosphatidylglycerol n C160  periplasm (PLIPA1G160pp)
   Phosphatidylglycerol-dihexadecanoyl-n-C160 + H2O → 2-Acyl-sn-glycero-3-phosphoglycerol-n-C160 + H + Hexadecanoate-n-C160  (periplasm)
   Genes: pldA

169. Phospholipase A2 phosphatidylglycerol n C160  periplasm (PLIPA2G160pp)
   Phosphatidylglycerol-dihexadecanoyl-n-C160 + H2O → H + 1-Acyl-sn-glycero-3-phosphoglycerol-n-C160 + Hexadecanoate-n-C160  (periplasm)
   Genes: pldA

170. Lysophospholipase L1 2 acylglycerophosphoglycerol n C160  periplasm (LPLIPAL1G160pp)
   1-Acyl-sn-glycero-3-phosphoglycerol-n-C160 + H2O → H + Glycerophosphoglycerol + Hexadecanoate-n-C160  (periplasm)
   Genes: tesA

171. cardiolipin synthase periplasmic n C161 (CLPNS161pp)
   2 Phosphatidylglycerol-dihexadec-9-enoyl-n-C161 ⇌ cardiolipin-tetrahexadec-9-enoyl-n-C161 + Glycerol  (periplasm)
   Genes: cls or ybhO

172. cardiolipin hydrolase periplasm n C161 (CLPNH161pp)
   H2O + cardiolipin-tetrahexadec-9-enoyl-n-C161 → Phosphatidylglycerol-dihexadec-9-enoyl-n-C161 + 1-2-dihexadec-9-enoyl-sn-glycerol-3-phosphate + H  (periplasm)

173. Phosphatidate phosphatase periplasmic n C161 (PAPA161pp)
   H2O + 1-2-dihexadec-9-enoyl-sn-glycerol-3-phosphate → 1-2-Diacyl-sn-glycerol-dihexadec-9-enoyl-n-C161 + Phosphate  (periplasm)
   Genes: pgpB

174. Phospholipase A1 phosphatidate n C161  periplasm (PLIPA1A161pp)
   1-2-dihexadec-9-enoyl-sn-glycerol-3-phosphate + H2O → 2-hexadec-9-enoyl-sn-glycerol-3-phosphate + Hexadecenoate-n-C161  (periplasm)
   Genes: pldA

175. Phospholipase A2 phosphatidate n C161  periplasm (PLIPA2A161pp)
   1-2-dihexadec-9-enoyl-sn-glycerol-3-phosphate + H2O → Hexadecenoate-n-C161 + H + 1-hexadec-9-enoyl-sn-glycerol-3-phosphate  (periplasm)
   Genes: pldA

176. Lysophospholipase L1 2 acylglycerophosphotidate n C161  periplasm (LPLIPAL1A161pp)
   H2O + 1-hexadec-9-enoyl-sn-glycerol-3-phosphate → H + Hexadecenoate-n-C161 + Glycerol-3-phosphate  (periplasm)
   Genes: tesA

177. Phospholipase A1 phosphatidylglycerol n C161  periplasm (PLIPA1G161pp)
   H2O + Phosphatidylglycerol-dihexadec-9-enoyl-n-C161 → 2-Acyl-sn-glycero-3-phosphoglycerol-n-C161 + H + Hexadecenoate-n-C161  (periplasm)
   Genes: pldA

178. Phospholipase A2 phosphatidylglycerol n C161  periplasm (PLIPA2G161pp)
   Phosphatidylglycerol-dihexadec-9-enoyl-n-C161 + H2O → 1-Acyl-sn-glycero-3-phosphoglycerol-n-C161 + Hexadecenoate-n-C161 + H  (periplasm)
   Genes: pldA

179. Lysophospholipase L1 2 acylglycerophosphoglycerol n C161  periplasm (LPLIPAL1G161pp)
   H2O + 1-Acyl-sn-glycero-3-phosphoglycerol-n-C161 → Glycerophosphoglycerol + Hexadecenoate-n-C161 + H  (periplasm)
   Genes: tesA

180. cardiolipin synthase periplasmic n C180 (CLPNS180pp)
   2 Phosphatidylglycerol-dioctadecanoyl-n-C180 ⇌ Glycerol + cardiolipin-tetraoctadecanoyl-n-C180  (periplasm)
   Genes: cls or ybhO

181. cardiolipin hydrolase periplasm n C180 (CLPNH180pp)
   H2O + cardiolipin-tetraoctadecanoyl-n-C180 → 1-2-dioctadecanoyl-sn-glycerol-3-phosphate + Phosphatidylglycerol-dioctadecanoyl-n-C180 + H  (periplasm)

182. Phosphatidate phosphatase periplasmic n C180 (PAPA180pp)
   1-2-dioctadecanoyl-sn-glycerol-3-phosphate + H2O → Phosphate + 1-2-Diacyl-sn-glycerol-dioctadecanoyl-n-C180  (periplasm)
   Genes: pgpB

183. Phospholipase A1 phosphatidate n C180  periplasm (PLIPA1A180pp), EC 3.1.1.32
   H2O + 1-2-dioctadecanoyl-sn-glycerol-3-phosphate → 2-octadecanoyl-sn-glycerol-3-phosphate + octadecanoate-n-C180  (periplasm)
   Genes: pldA

184. Phospholipase A2 phosphatidate n C180  periplasm (PLIPA2A180pp), EC 3.1.1.4
   1-2-dioctadecanoyl-sn-glycerol-3-phosphate + H2O → octadecanoate-n-C180 + 1-octadecanoyl-sn-glycerol-3-phosphate + H  (periplasm)
   Genes: pldA

185. Lysophospholipase L1 2 acylglycerophosphotidate n C180  periplasm (LPLIPAL1A180pp), EC 3.1.1.5
   H2O + 1-octadecanoyl-sn-glycerol-3-phosphate → octadecanoate-n-C180 + H + Glycerol-3-phosphate  (periplasm)
   Genes: tesA

186. Phospholipase A1 phosphatidylglycerol n C180  periplasm (PLIPA1G180pp)
   Phosphatidylglycerol-dioctadecanoyl-n-C180 + H2O → 2-Acyl-sn-glycero-3-phosphoglycerol-n-C180 + H + octadecanoate-n-C180  (periplasm)
   Genes: pldA

187. Phospholipase A2 phosphatidylglycerol n C180  periplasm (PLIPA2G180pp)
   Phosphatidylglycerol-dioctadecanoyl-n-C180 + H2O → octadecanoate-n-C180 + 1-Acyl-sn-glycero-3-phosphoglycerol-n-C180 + H  (periplasm)
   Genes: pldA

188. Lysophospholipase L1 2 acylglycerophosphoglycerol n C180  periplasm (LPLIPAL1G180pp)
   1-Acyl-sn-glycero-3-phosphoglycerol-n-C180 + H2O → Glycerophosphoglycerol + octadecanoate-n-C180 + H  (periplasm)
   Genes: tesA

189. cardiolipin synthase periplasmic n C181 (CLPNS181pp)
   2 Phosphatidylglycerol-dioctadec-11-enoyl-n-C181 ⇌ cardiolipin-tetraoctadec-11-enoyl-n-C181 + Glycerol  (periplasm)
   Genes: cls or ybhO

190. cardiolipin hydrolase periplasm n C181 (CLPNH181pp)
   cardiolipin-tetraoctadec-11-enoyl-n-C181 + H2O → Phosphatidylglycerol-dioctadec-11-enoyl-n-C181 + 1-2-dioctadec-11-enoyl-sn-glycerol-3-phosphate + H  (periplasm)

191. Phosphatidate phosphatase periplasmic n C181 (PAPA181pp)
   H2O + 1-2-dioctadec-11-enoyl-sn-glycerol-3-phosphate → Phosphate + 1-2-Diacyl-sn-glycerol-dioctadec-11-enoyl-n-C181  (periplasm)
   Genes: pgpB

192. Phospholipase A1 phosphatidate n C181  periplasm (PLIPA1A181pp)
   1-2-dioctadec-11-enoyl-sn-glycerol-3-phosphate + H2O → octadecenoate-n-C181 + 2-octadec-11-enoyl-sn-glycerol-3-phosphate  (periplasm)
   Genes: pldA

193. Phospholipase A2 phosphatidate n C181  periplasm (PLIPA2A181pp)
   1-2-dioctadec-11-enoyl-sn-glycerol-3-phosphate + H2O → H + octadecenoate-n-C181 + 1-octadec-11-enoyl-sn-glycerol-3-phosphate  (periplasm)
   Genes: pldA

194. Lysophospholipase L1 2 acylglycerophosphotidate n C181  periplasm (LPLIPAL1A181pp)
   H2O + 1-octadec-11-enoyl-sn-glycerol-3-phosphate → Glycerol-3-phosphate + H + octadecenoate-n-C181  (periplasm)
   Genes: tesA

195. Phospholipase A1 phosphatidylglycerol n C181  periplasm (PLIPA1G181pp)
   Phosphatidylglycerol-dioctadec-11-enoyl-n-C181 + H2O → 2-Acyl-sn-glycero-3-phosphoglycerol-n-C181 + H + octadecenoate-n-C181  (periplasm)
   Genes: pldA

196. Phospholipase A2 phosphatidylglycerol n C181  periplasm (PLIPA2G181pp)
   Phosphatidylglycerol-dioctadec-11-enoyl-n-C181 + H2O → 1-Acyl-sn-glycero-3-phosphoglycerol-n-C181 + H + octadecenoate-n-C181  (periplasm)
   Genes: pldA

197. Lysophospholipase L1 2 acylglycerophosphoglycerol n C181  periplasm (LPLIPAL1G181pp)
   1-Acyl-sn-glycero-3-phosphoglycerol-n-C181 + H2O → H + Glycerophosphoglycerol + octadecenoate-n-C181  (periplasm)
   Genes: tesA

198. phosphatidylglycerol phosphate phosphatase periplasm n C140 (PGPP140pp)
   Phosphatidylglycerophosphate-ditetradecanoyl-n-C140 + H2O → Phosphate + Phosphatidylglycerol-ditetradecanoyl-n-C140  (periplasm)
   Genes: pgpB or pgpA

199. phosphatidylglycerol phosphate phosphatase periplasm n C141 (PGPP141pp)
   Phosphatidylglycerophosphate-ditetradec-7-enoyl-n-C141 + H2O → Phosphate + Phosphatidylglycerol-ditetradec-7-enoyl-n-C141  (periplasm)
   Genes: pgpA or pgpB

200. phosphatidylglycerol phosphate phosphatase periplasm n C160 (PGPP160pp), EC 3.1.3.27
   H2O + Phosphatidylglycerophosphate-dihexadecanoyl-n-C160 → Phosphate + Phosphatidylglycerol-dihexadecanoyl-n-C160  (periplasm)
   Genes: pgpA or pgpB

201. phosphatidylglycerol phosphate phosphatase periplasm n C161 (PGPP161pp), EC 3.1.3.27
   Phosphatidylglycerophosphate-dihexadec-9-enoyl-n-C161 + H2O → Phosphate + Phosphatidylglycerol-dihexadec-9-enoyl-n-C161  (periplasm)
   Genes: pgpB or pgpA

202. phosphatidylglycerol phosphate phosphatase periplasm n C180 (PGPP180pp), EC 3.1.3.27
   H2O + Phosphatidylglycerophosphate-dioctadecanoyl-n-C180 → Phosphate + Phosphatidylglycerol-dioctadecanoyl-n-C180  (periplasm)
   Genes: pgpB or pgpA

203. phosphatidylglycerol phosphate phosphatase periplasm n C181 (PGPP181pp), EC 3.1.3.27
   Phosphatidylglycerophosphate-dioctadec-11-enoyl-n-C181 + H2O → Phosphate + Phosphatidylglycerol-dioctadec-11-enoyl-n-C181  (periplasm)
   Genes: pgpA or pgpB

204. Phospholipase A1 phosphatidylethanolamine n C120  periplasm (PLIPA1E120pp)
   H2O + phosphatidylethanolamine-didodecanoyl-n-C120 → Dodecanoate-n-C120 + H + 2-Acyl-sn-glycero-3-phosphoethanolamine-n-C120  (periplasm)
   Genes: pldA

205. Phospholipase A1 phosphatidylethanolamine n C140  periplasm (PLIPA1E140pp)
   phosphatidylethanolamine-ditetradecanoyl-n-C140 + H2O → 2-Acyl-sn-glycero-3-phosphoethanolamine-n-C140 + tetradecanoate-n-C140 + H  (periplasm)
   Genes: pldA

206. Phospholipase A1 phosphatidylethanolamine n C141  periplasm (PLIPA1E141pp)
   H2O + phosphatidylethanolamine-ditetradec-7-enoyl-n-C141 → tetradecenoate-n-C141 + 2-Acyl-sn-glycero-3-phosphoethanolamine-n-C141 + H  (periplasm)
   Genes: pldA

207. Phospholipase A1 phosphatidylethanolamine n C160  periplasm (PLIPA1E160pp), EC 3.1.1.32
   phosphatidylethanolamine-dihexadecanoyl-n-C160 + H2O → 2-Acyl-sn-glycero-3-phosphoethanolamine-n-C160 + Hexadecanoate-n-C160 + H  (periplasm)
   Genes: pldA

208. Phospholipase A1 phosphatidylethanolamine n C161  periplasm (PLIPA1E161pp)
   phosphatidylethanolamine-dihexadec-9enoyl-n-C161 + H2O → 2-Acyl-sn-glycero-3-phosphoethanolamine-n-C161 + H + Hexadecenoate-n-C161  (periplasm)
   Genes: pldA

209. Phospholipase A1 phosphatidylethanolamine n C180  periplasm (PLIPA1E180pp), EC 3.1.1.32
   phosphatidylethanolamine-dioctadecanoyl-n-C180 + H2O → 2-Acyl-sn-glycero-3-phosphoethanolamine-n-C180 + octadecanoate-n-C180 + H  (periplasm)
   Genes: pldA

210. Phospholipase A1 phosphatidylethanolamine n C181  periplasm (PLIPA1E181pp)
   phosphatidylethanolamine-dioctadec-11-enoyl-n-C181 + H2O → 2-Acyl-sn-glycero-3-phosphoethanolamine-n-C181 + H + octadecenoate-n-C181  (periplasm)
   Genes: pldA

211. Phospholipase A2 phosphatidylethanolamine n C120  periplasm (PLIPA2E120pp)
   H2O + phosphatidylethanolamine-didodecanoyl-n-C120 → Dodecanoate-n-C120 + H + 1-Acyl-sn-glycero-3-phosphoethanolamine-n-C120  (periplasm)
   Genes: pldA

212. Lysophospholipase L1 2 acylglycerophosphoethanolamine n C120  periplasm (LPLIPAL1E120pp)
   1-Acyl-sn-glycero-3-phosphoethanolamine-n-C120 + H2O → Dodecanoate-n-C120 + sn-Glycero-3-phosphoethanolamine + H  (periplasm)
   Genes: tesA

213. Glycerophosphodiester phosphodiesterase Glycerophosphoethanolamine (GPDDA2pp), EC 3.1.4.2, 3.1.4.46
   sn-Glycero-3-phosphoethanolamine + H2O → H + Ethanolamine + Glycerol-3-phosphate  (periplasm)
   Genes: glpQ

214. Phospholipase A2 phosphatidylethanolamine n C140  periplasm (PLIPA2E140pp)
   phosphatidylethanolamine-ditetradecanoyl-n-C140 + H2O → 1-Acyl-sn-glycero-3-phosphoethanolamine-n-C140 + tetradecanoate-n-C140 + H  (periplasm)
   Genes: pldA

215. Lysophospholipase L1 2 acylglycerophosphoethanolamine n C140  periplasm (LPLIPAL1E140pp)
   1-Acyl-sn-glycero-3-phosphoethanolamine-n-C140 + H2O → sn-Glycero-3-phosphoethanolamine + H + tetradecanoate-n-C140  (periplasm)
   Genes: tesA

216. Phospholipase A2 phosphatidylethanolamine n C141  periplasm (PLIPA2E141pp)
   phosphatidylethanolamine-ditetradec-7-enoyl-n-C141 + H2O → tetradecenoate-n-C141 + 1-Acyl-sn-glycero-3-phosphoethanolamine-n-C141 + H  (periplasm)
   Genes: pldA

217. Lysophospholipase L1 2 acylglycerophosphoethanolamine n C141  periplasm (LPLIPAL1E141pp)
   1-Acyl-sn-glycero-3-phosphoethanolamine-n-C141 + H2O → sn-Glycero-3-phosphoethanolamine + H + tetradecenoate-n-C141  (periplasm)
   Genes: tesA

218. Phospholipase A2 phosphatidylethanolamine n C160  periplasm (PLIPA2E160pp)
   phosphatidylethanolamine-dihexadecanoyl-n-C160 + H2O → 1-Acyl-sn-glycero-3-phosphoethanolamine-n-C160 + Hexadecanoate-n-C160 + H  (periplasm)
   Genes: pldA

219. Lysophospholipase L1 2 acylglycerophosphoethanolamine n C160  periplasm (LPLIPAL1E160pp)
   H2O + 1-Acyl-sn-glycero-3-phosphoethanolamine-n-C160 → Hexadecanoate-n-C160 + sn-Glycero-3-phosphoethanolamine + H  (periplasm)
   Genes: tesA

220. Phospholipase A2 phosphatidylethanolamine n C161  periplasm (PLIPA2E161pp)
   H2O + phosphatidylethanolamine-dihexadec-9enoyl-n-C161 → 1-Acyl-sn-glycero-3-phosphoethanolamine-n-C161 + Hexadecenoate-n-C161 + H  (periplasm)
   Genes: pldA

221. Lysophospholipase L1 2 acylglycerophosphoethanolamine n C161  periplasm (LPLIPAL1E161pp)
   1-Acyl-sn-glycero-3-phosphoethanolamine-n-C161 + H2O → sn-Glycero-3-phosphoethanolamine + H + Hexadecenoate-n-C161  (periplasm)
   Genes: tesA

222. Phospholipase A2 phosphatidylethanolamine n C180  periplasm (PLIPA2E180pp)
   phosphatidylethanolamine-dioctadecanoyl-n-C180 + H2O → 1-Acyl-sn-glycero-3-phosphoethanolamine-n-C180 + H + octadecanoate-n-C180  (periplasm)
   Genes: pldA

223. Lysophospholipase L1 2 acylglycerophosphoethanolamine n C180  periplasm (LPLIPAL1E180pp)
   1-Acyl-sn-glycero-3-phosphoethanolamine-n-C180 + H2O → sn-Glycero-3-phosphoethanolamine + octadecanoate-n-C180 + H  (periplasm)
   Genes: tesA

224. Phospholipase A2 phosphatidylethanolamine n C181  periplasm (PLIPA2E181pp)
   phosphatidylethanolamine-dioctadec-11-enoyl-n-C181 + H2O → H + octadecenoate-n-C181 + 1-Acyl-sn-glycero-3-phosphoethanolamine-n-C181  (periplasm)
   Genes: pldA

225. Lysophospholipase L1 2 acylglycerophosphoethanolamine n C181  periplasm (LPLIPAL1E181pp)
   H2O + 1-Acyl-sn-glycero-3-phosphoethanolamine-n-C181 → sn-Glycero-3-phosphoethanolamine + H + octadecenoate-n-C181  (periplasm)
   Genes: tesA

226. Sulfite reductase (SO3R)
   3 Nicotinamide-adenine-dinucleotide--reduced + 5 H + Sulfite → 3 H2O + 3 Nicotinamide-adenine-dinucleotide + Hydrogen-sulfide  (cytoplasm)
   Genes: asrA and asrB and asrC